# Carbon metabolism - Diaphorobacter sp. HDW4A
KEGG pathway dih01200
Organism: Diaphorobacter sp. HDW4A (Prokaryotes > Bacteria > Betaproteobacteria > Diaphorobacter)
Genes are placed on KEGG's reference pathway by orthology. The organism may not use every step.
Class: Pathway map

Glycolysis (Embden-Meyerhof pathway), glucose => pyruvate (module M00001, complete in this genome):
Step 1: alpha-D-Glucose => alpha-D-Glucose 6-phosphate. ATP + alpha-D-Glucose <=> ADP + alpha-D-Glucose 6-phosphate (R01786, EC 2.7.1.2). Catalysed by glucokinase: G7047_19750.
Step 2: alpha-D-Glucose 6-phosphate <=> D-Fructose 6-phosphate (R13199, EC 5.3.1.9). Catalysed by glucose-6-phosphate isomerase: pgi (G7047_18360).
Step 3: D-Fructose 6-phosphate => D-Fructose 1,6-bisphosphate. ATP + D-Fructose 6-phosphate <=> ADP + D-Fructose 1,6-bisphosphate (R00756, EC 2.7.1.11). Catalysed by ATP-dependent phosphofructokinase / diphosphate-dependent phosphofructokinase: G7047_01255.
Step 4: D-Fructose 1,6-bisphosphate <=> Glycerone phosphate + D-Glyceraldehyde 3-phosphate (R01068, EC 4.1.2.13). Catalysed by fructose-bisphosphate aldolase, class II: G7047_26605.
Step 5: Glycerone phosphate <=> D-Glyceraldehyde 3-phosphate. D-Glyceraldehyde 3-phosphate <=> Glycerone phosphate (R01015, EC 5.3.1.1). Catalysed by triosephosphate isomerase (TIM): G7047_16470.
Step 6: D-Glyceraldehyde 3-phosphate <=> 3-Phospho-D-glyceroyl phosphate. D-Glyceraldehyde 3-phosphate + Orthophosphate + NAD+ <=> 3-Phospho-D-glyceroyl phosphate + NADH + H+ (R01061, EC 1.2.1.12). Catalysed by glyceraldehyde 3-phosphate dehydrogenase (phosphorylating): gap (G7047_26485).
Step 7: 3-Phospho-D-glyceroyl phosphate <=> 3-Phospho-D-glycerate. ATP + 3-Phospho-D-glycerate <=> ADP + 3-Phospho-D-glyceroyl phosphate (R01512, EC 2.7.2.3). Catalysed by phosphoglycerate kinase: G7047_25830.
Step 8: 3-Phospho-D-glycerate <=> 2-Phospho-D-glycerate. 2-Phospho-D-glycerate <=> 3-Phospho-D-glycerate (R01518, EC 5.4.2.11). Catalysed by 2,3-bisphosphoglycerate-dependent phosphoglycerate mutase: gpmA (G7047_28965); 2,3-bisphosphoglycerate-dependent phosphoglycerate mutase: G7047_19800, G7047_23820.
Step 9: 2-Phospho-D-glycerate <=> Phosphoenolpyruvate. 2-Phospho-D-glycerate <=> Phosphoenolpyruvate + H2O (R00658, EC 4.2.1.11). Catalysed by enolase 1/2/3: eno (G7047_16215).
Step 10: Phosphoenolpyruvate => Pyruvate. ATP + Pyruvate <=> ADP + Phosphoenolpyruvate (R00200, EC 2.7.1.40). Catalysed by pyruvate kinase: pyk (G7047_26595).

Citrate cycle (TCA cycle, Krebs cycle) (module M00009, complete in this genome):
Step 1: Acetyl-CoA + Oxaloacetate <=> Citrate. Citrate + CoA <=> Acetyl-CoA + H2O + Oxaloacetate (R00351, EC 2.3.3.1, 2.3.3.5). Catalysed by citrate synthase: G7047_03970, G7047_06405, G7047_07645, G7047_09030; 2-methylcitrate synthase: prpC (G7047_06845).
Step 2: Citrate => Isocitrate. Citrate <=> cis-Aconitate + H2O (R01325, EC 4.2.1.3). Catalysed by aconitate hydratase: G7047_01965; aconitate hydratase 2 / 2-methylisocitrate dehydratase: acnB (G7047_04025). Then: Isocitrate <=> cis-Aconitate + H2O (R01900, EC 4.2.1.3). Catalysed by aconitate hydratase: G7047_01965; aconitate hydratase 2 / 2-methylisocitrate dehydratase: acnB. Alternatively: Citrate <=> Isocitrate (R01324, EC 4.2.1.3). Catalysed by aconitate hydratase: G7047_01965; aconitate hydratase 2 / 2-methylisocitrate dehydratase: acnB.
Step 3: Isocitrate => 2-Oxoglutarate. Isocitrate + NADP+ <=> Oxalosuccinate + NADPH + H+ (R01899, EC 1.1.1.42). Catalysed by isocitrate dehydrogenase: icd (G7047_12410), G7047_12440. Then: Oxalosuccinate <=> 2-Oxoglutarate + CO2 (R00268, EC 1.1.1.42). Catalysed by isocitrate dehydrogenase: icd, G7047_12440. Alternatively: Isocitrate + NADP+ <=> 2-Oxoglutarate + CO2 + NADPH + H+ (R00267, EC 1.1.1.42). Catalysed by isocitrate dehydrogenase: icd, G7047_12440.
Step 4: 2-Oxoglutarate + Enzyme N6-(lipoyl)lysine => [Dihydrolipoyllysine-residue succinyltransferase] S-succinyldihydrolipoyllysine. 2-Oxoglutarate + Thiamin diphosphate <=> 3-Carboxy-1-hydroxypropyl-ThPP + CO2 (R00621, EC 1.2.4.2). Catalysed by 2-oxoglutarate dehydrogenase E1 component: G7047_11680. Then: 3-Carboxy-1-hydroxypropyl-ThPP + Enzyme N6-(lipoyl)lysine <=> [Dihydrolipoyllysine-residue succinyltransferase] S-succinyldihydrolipoyllysine + Thiamin diphosphate (R03316, EC 1.2.4.2). Catalysed by 2-oxoglutarate dehydrogenase E1 component: G7047_11680. Alternatively: 2-Oxoglutarate + Enzyme N6-(lipoyl)lysine <=> [Dihydrolipoyllysine-residue succinyltransferase] S-succinyldihydrolipoyllysine + CO2 (R01700, EC 1.2.4.2). Catalysed by 2-oxoglutarate dehydrogenase E1 component: G7047_11680.
Step 5: [Dihydrolipoyllysine-residue succinyltransferase] S-succinyldihydrolipoyllysine => Succinyl-CoA + Enzyme N6-(dihydrolipoyl)lysine. Succinyl-CoA + Enzyme N6-(dihydrolipoyl)lysine <=> CoA + [Dihydrolipoyllysine-residue succinyltransferase] S-succinyldihydrolipoyllysine (R02570, EC 2.3.1.61). Catalysed by 2-oxoglutarate dehydrogenase E2 component (dihydrolipoamide succinyltransferase): odhB (G7047_11675).
Step 6: Enzyme N6-(dihydrolipoyl)lysine => Enzyme N6-(lipoyl)lysine. Enzyme N6-(dihydrolipoyl)lysine + NAD+ <=> Enzyme N6-(lipoyl)lysine + NADH + H+ (R07618, EC 1.8.1.4). Catalysed by dihydrolipoyl dehydrogenase: lpdA (G7047_10165), lpdA (G7047_11125), lpdA (G7047_11670), G7047_12105.
Step 7: Succinyl-CoA <=> Succinate. ATP + Succinate + CoA <=> ADP + Orthophosphate + Succinyl-CoA (R00405, EC 6.2.1.5). Catalysed by succinyl-CoA synthetase alpha subunit: sucD (G7047_25880); succinyl-CoA synthetase beta subunit: sucC (G7047_25875). Alternatively: Succinyl-CoA + Acetate <=> Acetyl-CoA + Succinate (R10343, EC 2.8.3.18). Catalysed by succinyl-CoA:acetate CoA-transferase: G7047_23780.
Step 8: Succinate <=> Fumarate. Quinone + Succinate <=> Hydroquinone + Fumarate (R02164, EC 1.3.5.1). Catalysed by succinate dehydrogenase flavoprotein subunit: G7047_03985; succinate dehydrogenase iron-sulfur subunit: G7047_03980; succinate dehydrogenase cytochrome b subunit: sdhC (G7047_03995); succinate dehydrogenase membrane anchor subunit: sdhD (G7047_03990); succinate dehydrogenase flavoprotein subunit: G7047_15670; succinate dehydrogenase iron-sulfur subunit: G7047_15685; succinate dehydrogenase subunit C: G7047_15680; succinate dehydrogenase subunit D: G7047_15675.
Step 9: Fumarate <=> (S)-Malate. (S)-Malate <=> Fumarate + H2O (R01082, EC 4.2.1.2). Catalysed by fumarate hydratase, class I: G7047_03190; fumarate hydratase, class II: fumC (G7047_03200).
Step 10: (S)-Malate <=> Oxaloacetate. (S)-Malate + NAD+ <=> Oxaloacetate + NADH + H+ (R00342, EC 1.1.1.37). Catalysed by malate dehydrogenase: G7047_04005.

Methylcitrate cycle (module M00982, complete in this genome):
Step 1: Oxaloacetate + Propanoyl-CoA <=> 2-Methylcitrate. 2-Methylcitrate + CoA <=> Propanoyl-CoA + Oxaloacetate + H2O (R00931, EC 2.3.3.5). Catalysed by 2-methylcitrate synthase: prpC.
Step 2: 2-Methylcitrate => 2-Methyl-trans-aconitate. 2-Methylcitrate <=> 2-Methyl-trans-aconitate + H2O (R11263, EC 4.2.1.117). Catalysed by 2-methylcitrate dehydratase (2-methyl-trans-aconitate forming): acnD (G7047_06850).
Step 3: 2-Methyl-trans-aconitate <=> (Z)-But-2-ene-1,2,3-tricarboxylate (R11264, EC 5.3.3.-). Catalysed by 2-methylaconitate isomerase: prpF (G7047_06855).
Step 4: (Z)-But-2-ene-1,2,3-tricarboxylate <=> (2S,3R)-3-Hydroxybutane-1,2,3-tricarboxylate. (2S,3R)-3-Hydroxybutane-1,2,3-tricarboxylate <=> (Z)-But-2-ene-1,2,3-tricarboxylate + H2O (R04425, EC 4.2.1.99). Catalysed by aconitate hydratase 2 / 2-methylisocitrate dehydratase: acnB.
Step 5: (2S,3R)-3-Hydroxybutane-1,2,3-tricarboxylate <=> Succinate. (2S,3R)-3-Hydroxybutane-1,2,3-tricarboxylate <=> Pyruvate + Succinate (R00409, EC 4.1.3.30). Catalysed by isocitrate/methylisocitrate lyase: aceA (G7047_04375).
Step 6: Succinate <=> Fumarate. Reaction R02164 (G7047_03985, G7047_03980, sdhC, sdhD, G7047_15670, G7047_15685, G7047_15680, G7047_15675), as in step 8 of module M00009.
Step 7: Fumarate <=> (S)-Malate. Reaction R01082 (G7047_03190, fumC), as in step 9 of module M00009.
Step 8: (S)-Malate <=> Oxaloacetate. Reaction R00342 (G7047_04005), as in step 10 of module M00009.

Pentose phosphate pathway, non-oxidative phase, fructose-6P => ribose-5P (module M00007, complete in this genome):
Step 1: D-Fructose 6-phosphate + D-Glyceraldehyde 3-phosphate <=> D-Erythrose 4-phosphate + D-Xylulose 5-phosphate (R01067, EC 2.2.1.1). Catalysed by transketolase: tkt (G7047_26490).
Step 2: D-Erythrose 4-phosphate + D-Fructose 6-phosphate <=> Sedoheptulose 7-phosphate + D-Glyceraldehyde 3-phosphate. Sedoheptulose 7-phosphate + D-Glyceraldehyde 3-phosphate <=> D-Erythrose 4-phosphate + D-Fructose 6-phosphate (R08575, EC 2.2.1.2). Catalysed by transaldolase: tal (G7047_18365).
Step 3: Sedoheptulose 7-phosphate + D-Glyceraldehyde 3-phosphate <=> D-Ribose 5-phosphate + D-Xylulose 5-phosphate (R01641, EC 2.2.1.1). Catalysed by transketolase: tkt.
Step 4: D-Xylulose 5-phosphate <=> D-Ribulose 5-phosphate. D-Ribulose 5-phosphate <=> D-Xylulose 5-phosphate (R01529, EC 5.1.3.1). Catalysed by ribulose-phosphate 3-epimerase: rpe (G7047_20795).
Step 5: D-Ribulose 5-phosphate <=> D-Ribose 5-phosphate. D-Ribose 5-phosphate <=> D-Ribulose 5-phosphate (R01056, EC 5.3.1.6). Catalysed by ribose 5-phosphate isomerase A: rpiA (G7047_10445).

Glyoxylate cycle (module M00012, complete in this genome):
Step 1: Acetyl-CoA + Oxaloacetate <=> Citrate. Reaction R00351 (G7047_03970, G7047_06405, G7047_07645, G7047_09030, prpC), as in step 1 of module M00009.
Step 2: Citrate => cis-Aconitate. Reaction R01325 (G7047_01965, acnB), as in step 2 of module M00009.
Step 3: cis-Aconitate => Isocitrate. Reaction R01900 (G7047_01965, acnB), as in step 2 of module M00009.
Step 4: Isocitrate => Glyoxylate. Isocitrate <=> Succinate + Glyoxylate (R00479, EC 4.1.3.1). Catalysed by isocitrate/methylisocitrate lyase: aceA.
Step 5: Acetyl-CoA + Glyoxylate <=> (S)-Malate. (S)-Malate + CoA <=> Acetyl-CoA + H2O + Glyoxylate (R00472, EC 2.3.3.9). Catalysed by malate synthase: G7047_21055.
Step 6: (S)-Malate <=> Oxaloacetate. Reaction R00342 (G7047_04005), as in step 10 of module M00009.

Entner-Doudoroff pathway, glucose-6P => glyceraldehyde-3P + pyruvate (module M00008, complete in this genome):
Step 1: beta-D-Glucose 6-phosphate => D-Glucono-1,5-lactone 6-phosphate. beta-D-Glucose 6-phosphate + NADP+ <=> D-Glucono-1,5-lactone 6-phosphate + NADPH + H+ (R02736, EC 1.1.1.363, 1.1.1.49). Catalysed by glucose-6-phosphate 1-dehydrogenase: zwf (G7047_18370).
Step 2: D-Glucono-1,5-lactone 6-phosphate => 6-Phospho-D-gluconate. D-Glucono-1,5-lactone 6-phosphate + H2O <=> 6-Phospho-D-gluconate (R02035, EC 3.1.1.31). Catalysed by 6-phosphogluconolactonase: G7047_04680.
Step 3: 6-Phospho-D-gluconate => 2-Dehydro-3-deoxy-6-phospho-D-gluconate. 6-Phospho-D-gluconate <=> 2-Dehydro-3-deoxy-6-phospho-D-gluconate + H2O (R02036, EC 4.2.1.12). Catalysed by phosphogluconate dehydratase: G7047_10545.
Step 4: 2-Dehydro-3-deoxy-6-phospho-D-gluconate <=> D-Glyceraldehyde 3-phosphate + Pyruvate (R05605, EC 4.1.2.14). Catalysed by 2-dehydro-3-deoxyphosphogluconate aldolase / (4S)-4-hydroxy-2-oxoglutarate aldolase: eda (G7047_10550).

Glycine cleavage system (module M00621, complete in this genome):
Step 1: Glycine + Lipoylprotein <=> [Protein]-S8-aminomethyldihydrolipoyllysine + CO2 (R03425, EC 1.4.4.2). Catalysed by glycine cleavage system P protein (glycine dehydrogenase): gcvP (G7047_08085).
Step 2: [Protein]-S8-aminomethyldihydrolipoyllysine + Tetrahydrofolate <=> Dihydrolipoylprotein + 5,10-Methylenetetrahydrofolate + Ammonia (R04125, EC 2.1.2.10). Catalysed by glycine cleavage system T protein (aminomethyltransferase): gcvT (G7047_08095).
Step 3: Dihydrolipoylprotein => Lipoylprotein. Dihydrolipoylprotein + NAD+ <=> Lipoylprotein + NADH + H+ (R03815, EC 1.8.1.4). Catalysed by dihydrolipoyl dehydrogenase: lpdA, G7047_12105.
Step 4: From the substrate of step 2: Glycine + Tetrahydrofolate => Ammonia + 5,10-Methylenetetrahydrofolate. Glycine + Tetrahydrofolate + NAD+ <=> 5,10-Methylenetetrahydrofolate + Ammonia + CO2 + NADH + H+ (R01221, EC 1.4.1.27). Catalysed by glycine cleavage system P protein (glycine dehydrogenase): gcvP; dihydrolipoyl dehydrogenase: lpdA, G7047_12105; glycine cleavage system T protein (aminomethyltransferase): gcvT; glycine cleavage system H protein: gcvH (G7047_08090).

Serine biosynthesis, glycerate-3P => serine (module M00020, complete in this genome):
Step 1: 3-Phospho-D-glycerate => 3-Phosphonooxypyruvate. 3-Phospho-D-glycerate + NAD+ <=> 3-Phosphonooxypyruvate + NADH + H+ (R01513, EC 1.1.1.95). Catalysed by D-3-phosphoglycerate dehydrogenase / 2-oxoglutarate reductase: G7047_08005, serA (G7047_17000).
Step 2: 3-Phosphonooxypyruvate => O-Phospho-L-serine. O-Phospho-L-serine + 2-Oxoglutarate <=> 3-Phosphonooxypyruvate + L-Glutamate (R04173, EC 2.6.1.52). Catalysed by phosphoserine aminotransferase: serC (G7047_13870).
Step 3: O-Phospho-L-serine => L-Serine. O-Phospho-L-serine + H2O <=> L-Serine + Orthophosphate (R00582, EC 3.1.3.3). Catalysed by phosphoserine phosphatase: serB (G7047_03055), serB (G7047_03715).

Cysteine biosynthesis, serine => cysteine (module M00021, complete in this genome):
Step 1: L-Serine => O-Acetyl-L-serine. L-Serine + Acetyl-CoA <=> O-Acetyl-L-serine + CoA (R00586, EC 2.3.1.30). Catalysed by serine O-acetyltransferase: cysE (G7047_14965), G7047_17845.
Step 2: O-Acetyl-L-serine + Hydrogen sulfide => L-Cysteine. O-Acetyl-L-serine + Hydrogen sulfide <=> L-Cysteine + Acetate (R00897, EC 2.5.1.47). Catalysed by cysteine synthase: G7047_15920, cysK (G7047_27740).

Phosphate acetyltransferase-acetate kinase pathway, acetyl-CoA => acetate (module M00579, complete in this genome):
Step 1: Acetyl-CoA <=> Acetyl phosphate. Acetyl-CoA + Orthophosphate <=> CoA + Acetyl phosphate (R00230, EC 2.3.1.8). Catalysed by phosphate acetyltransferase: G7047_00725, G7047_00795.
Step 2: Acetyl phosphate <=> Acetate. ATP + Acetate <=> ADP + Acetyl phosphate (R00315, EC 2.7.2.1). Catalysed by acetate kinase: G7047_00790.

Reductive pentose phosphate cycle (Calvin cycle) (module M00165, partly present):
Step 1: CO2 + D-Ribulose 1,5-bisphosphate => 3-Phospho-D-glycerate. Reaction R00024. No gene is listed for this step.
Step 2: 3-Phospho-D-glycerate <=> 3-Phospho-D-glyceroyl phosphate. Reaction R01512 (G7047_25830), as in step 7 of module M00001.
Step 3: 3-Phospho-D-glyceroyl phosphate <=> D-Glyceraldehyde 3-phosphate. Reaction R01061 (gap), as in step 6 of module M00001.
Step 4: D-Glyceraldehyde 3-phosphate <=> Glycerone phosphate. Reaction R01015 (G7047_16470), as in step 5 of module M00001.
Step 5: D-Glyceraldehyde 3-phosphate + Glycerone phosphate <=> D-Fructose 1,6-bisphosphate. Reaction R01068 (G7047_26605), as in step 4 of module M00001.
Step 6: D-Fructose 1,6-bisphosphate => D-Fructose 6-phosphate. D-Fructose 1,6-bisphosphate + H2O <=> D-Fructose 6-phosphate + Orthophosphate (R00762, EC 3.1.3.11). Catalysed by fructose-1,6-bisphosphatase I: G7047_14175.
Step 7: D-Fructose 6-phosphate + D-Glyceraldehyde 3-phosphate <=> D-Erythrose 4-phosphate + D-Xylulose 5-phosphate. Reaction R01067 (tkt), as in step 1 of module M00007.
Step 8: D-Erythrose 4-phosphate + Glycerone phosphate => Sedoheptulose 1,7-bisphosphate. Sedoheptulose 1,7-bisphosphate <=> Glycerone phosphate + D-Erythrose 4-phosphate (R01829, EC 4.1.2.13). Catalysed by fructose-bisphosphate aldolase, class II: G7047_26605.
Step 9: From the product of step 7: D-Erythrose 4-phosphate + D-Fructose 6-phosphate <=> Sedoheptulose 7-phosphate + D-Glyceraldehyde 3-phosphate. Reaction R08575 (tal), as in step 2 of module M00007.
Step 10: From the product of step 8: Sedoheptulose 1,7-bisphosphate => Sedoheptulose 7-phosphate. Reaction R01845. No gene is listed for this step.
Step 11: Sedoheptulose 7-phosphate + D-Glyceraldehyde 3-phosphate <=> D-Ribose 5-phosphate + D-Xylulose 5-phosphate. Reaction R01641 (tkt), as in step 3 of module M00007.
Step 12: D-Ribose 5-phosphate <=> D-Ribulose 5-phosphate. Reaction R01056 (rpiA), as in step 5 of module M00007.
Step 13: From the product of step 11: D-Xylulose 5-phosphate <=> D-Ribulose 5-phosphate. Reaction R01529 (rpe), as in step 4 of module M00007.
Step 14: D-Ribulose 5-phosphate => D-Ribulose 1,5-bisphosphate. Reaction R01523. No gene is listed for this step.

Dicarboxylate-hydroxybutyrate cycle (module M00374, partly present):
Step 1: Acetyl-CoA <=> Pyruvate. Reaction R01196. No gene is listed for this step.
Step 2: Pyruvate => Phosphoenolpyruvate. ATP + Pyruvate + H2O <=> AMP + Phosphoenolpyruvate + Orthophosphate (R00199, EC 2.7.9.2). Catalysed by pyruvate, water dikinase: ppsA (G7047_15200).
Step 3: Phosphoenolpyruvate => Oxaloacetate. Orthophosphate + Oxaloacetate <=> H2O + Phosphoenolpyruvate + CO2 (R00345, EC 4.1.1.31). Catalysed by phosphoenolpyruvate carboxylase: ppc (G7047_15285).
Step 4: Oxaloacetate <=> (S)-Malate. Reaction R00342 (G7047_04005), as in step 10 of module M00009.
Step 5: (S)-Malate <=> Fumarate. Reaction R01082 (G7047_03190, fumC), as in step 9 of module M00009.
Step 6: Fumarate <=> Succinate. Reaction R02164 (G7047_03985, G7047_03980, sdhC, sdhD, G7047_15670, G7047_15685, G7047_15680, G7047_15675), as in step 8 of module M00009.
Step 7: Succinate <=> Succinyl-CoA. Reaction R00405 (sucD, sucC), as in step 7 of module M00009.
Step 8: Succinyl-CoA => Succinate semialdehyde. Reaction R09280. No gene is listed for this step.
Step 9: Succinate semialdehyde <=> 4-Hydroxybutanoic acid. Reaction R09281. No gene is listed for this step.
Step 10: 4-Hydroxybutanoic acid => 4-Hydroxybutyryl-CoA. Reaction R09279. No gene is listed for this step.
Step 11: 4-Hydroxybutyryl-CoA <=> Crotonoyl-CoA. 4-Hydroxybutyryl-CoA <=> Crotonoyl-CoA + H2O (R10782, EC 4.2.1.120). Catalysed by 4-hydroxybutyryl-CoA dehydratase / vinylacetyl-CoA-Delta-isomerase: G7047_12160.
Step 12: Crotonoyl-CoA <=> (S)-3-Hydroxybutanoyl-CoA. (S)-3-Hydroxybutanoyl-CoA <=> Crotonoyl-CoA + H2O (R03026, EC 4.2.1.150). Catalysed by short-chain-enoyl-CoA hydratase: G7047_07910, G7047_08240, G7047_08365, G7047_08720, G7047_11135.
Step 13: (S)-3-Hydroxybutanoyl-CoA <=> Acetoacetyl-CoA. (S)-3-Hydroxybutanoyl-CoA + NAD+ <=> Acetoacetyl-CoA + NADH + H+ (R01975, EC 1.1.1.35). Catalysed by 3-hydroxyacyl-CoA dehydrogenase: G7047_05945, G7047_08345, G7047_08905, G7047_11065, G7047_19170, G7047_24515.
Step 14: Acetoacetyl-CoA <=> Acetyl-CoA. 2 Acetyl-CoA <=> CoA + Acetoacetyl-CoA (R00238, EC 2.3.1.9). Catalysed by acetyl-CoA C-acetyltransferase: G7047_05950, G7047_06165, G7047_08035, G7047_08990, G7047_09290, G7047_10030, G7047_10875, G7047_11100, G7047_11375, G7047_18600, G7047_27415.

Formaldehyde assimilation, serine pathway (module M00346, partly present):
Step 1: Glycine => L-Serine. 5,10-Methylenetetrahydrofolate + Glycine + H2O <=> Tetrahydrofolate + L-Serine (R00945, EC 2.1.2.1). Catalysed by glycine hydroxymethyltransferase: G7047_06450.
Step 2: L-Serine => Hydroxypyruvate. L-Serine + Glyoxylate <=> Hydroxypyruvate + Glycine (R00588, EC 2.6.1.45). Catalysed by alanine-glyoxylate transaminase / serine-glyoxylate transaminase / serine-pyruvate transaminase: G7047_21610.
Step 3: Hydroxypyruvate => D-Glycerate. Reaction R01388. No gene is listed for this step.
Step 4: D-Glycerate => 2-Phospho-D-glycerate. D-Glycerate + ATP <=> 2-Phospho-D-glycerate + ADP (R08572, EC 2.7.1.165). Catalysed by glycerate 2-kinase: G7047_15870, G7047_25235.
Step 5: 2-Phospho-D-glycerate <=> Phosphoenolpyruvate. Reaction R00658 (eno), as in step 9 of module M00001.
Step 6: Phosphoenolpyruvate => Oxaloacetate. Reaction R00345 (ppc), as in step 3 of module M00374.
Step 7: Oxaloacetate <=> (S)-Malate. Reaction R00342 (G7047_04005), as in step 10 of module M00009.
Step 8: (S)-Malate => L-Malyl-CoA. Reaction R01256. No gene is listed for this step.
Step 9: L-Malyl-CoA <=> Glyoxylate. Reaction R00473. No gene is listed for this step.
Step 10: Glyoxylate => Glycine. Reaction R00588 (G7047_21610), as in step 2 of module M00346.

Propanoyl-CoA metabolism, propanoyl-CoA => succinyl-CoA (module M00741, partly present):
Step 1: Propanoyl-CoA => (S)-Methylmalonyl-CoA. ATP + Propanoyl-CoA + HCO3- <=> ADP + Orthophosphate + (S)-Methylmalonyl-CoA (R01859, EC 6.4.1.3). Catalysed by propionyl-CoA carboxylase alpha subunit: G7047_08215; propionyl-CoA carboxylase beta subunit: G7047_08210; acetyl-CoA/propionyl-CoA/long-chain acyl-CoA carboxylase, biotin carboxylase, biotin carboxyl carrier protein: G7047_19920.
Step 2: (S)-Methylmalonyl-CoA => (R)-Methylmalonyl-CoA. Reaction R02765. No gene is listed for this step.
Step 3: (R)-Methylmalonyl-CoA <=> Succinyl-CoA (R00833, EC 5.4.99.2). Catalysed by methylmalonyl-CoA mutase: scpA (G7047_08200); methylmalonyl-CoA mutase, N-terminal domain: G7047_08715; methylmalonyl-CoA mutase, C-terminal domain: G7047_08710.

Further reactions:
* Acetyl-CoA => Malonyl-CoA. ATP + Acetyl-CoA + HCO3- <=> ADP + Orthophosphate + Malonyl-CoA (R00742, EC 6.4.1.2). Catalysed by acetyl-CoA carboxylase, biotin carboxylase subunit: G7047_24525, accC (G7047_28115); acetyl-CoA carboxylase carboxyl transferase subunit alpha: G7047_05260; acetyl-CoA carboxylase carboxyl transferase subunit beta: G7047_01330; acetyl-CoA carboxylase biotin carboxyl carrier protein: G7047_28110; acetyl-CoA/propionyl-CoA/long-chain acyl-CoA carboxylase, biotin carboxylase, biotin carboxyl carrier protein: G7047_19920.
* 3-Methylfumaryl-CoA => (3S)-Citramalyl-CoA. 3-Methylfumaryl-CoA + H2O <=> (3S)-Citramalyl-CoA (R09282, EC 4.2.1.153). Catalysed by 3-methylfumaryl-CoA hydratase: G7047_08595, G7047_22695, G7047_24165, G7047_26170.
* Acetoacetyl-CoA <=> (R)-3-Hydroxybutanoyl-CoA. (R)-3-Hydroxybutanoyl-CoA + NADP+ <=> Acetoacetyl-CoA + NADPH + H+ (R01977, EC 1.1.1.36). Catalysed by acetoacetyl-CoA reductase: phbB (G7047_09295).
* Glyoxylate + L-Glutamate => 2-Oxoglutarate + Glycine. Glycine + 2-Oxoglutarate <=> Glyoxylate + L-Glutamate (R00372, EC 2.6.1.44). Catalysed by alanine-glyoxylate transaminase / serine-glyoxylate transaminase / serine-pyruvate transaminase: G7047_21610.
* Glyoxylate => Glycine. L-Alanine + Glyoxylate <=> Pyruvate + Glycine (R00369, EC 2.6.1.44). Catalysed by alanine-glyoxylate transaminase / serine-glyoxylate transaminase / serine-pyruvate transaminase: G7047_21610.
* beta-D-Glucose 6-phosphate => D-Glucono-1,5-lactone 6-phosphate. beta-D-Glucose 6-phosphate + NAD+ <=> D-Glucono-1,5-lactone 6-phosphate + NADH + H+ (R10907, EC 1.1.1.363). Catalysed by glucose-6-phosphate 1-dehydrogenase: zwf.
* Acetate => Acetyl-CoA. ATP + Acetate + CoA <=> AMP + Diphosphate + Acetyl-CoA (R00235, EC 6.2.1.1). Catalysed by acetyl-CoA synthetase: acs (G7047_03310), G7047_22285, G7047_28890.
* 10-Formyltetrahydrofolate => 5,10-Methenyltetrahydrofolate. 5,10-Methenyltetrahydrofolate + H2O <=> 10-Formyltetrahydrofolate + H+ (R01655, EC 3.5.4.9). Catalysed by methylenetetrahydrofolate dehydrogenase (NADP+) / methenyltetrahydrofolate cyclohydrolase: folD (G7047_10140).
* 5,10-Methenyltetrahydrofolate => 5,10-Methylenetetrahydrofolate. 5,10-Methylenetetrahydrofolate + NADP+ <=> 5,10-Methenyltetrahydrofolate + NADPH (R01220, EC 1.5.1.5). Catalysed by methylenetetrahydrofolate dehydrogenase (NADP+) / methenyltetrahydrofolate cyclohydrolase: folD.
* 5,10-Methylenetetrahydrofolate => 5-Methyltetrahydrofolate. 5-Methyltetrahydrofolate + NAD+ <=> 5,10-Methylenetetrahydrofolate + NADH + H+ (R07168, EC 1.5.1.54). Catalysed by methylenetetrahydrofolate reductase (NADH): metF (G7047_18735).
* Propanoyl-CoA => Propenoyl-CoA. Electron-transferring flavoprotein + Propanoyl-CoA <=> Reduced electron-transferring flavoprotein + Propenoyl-CoA (R04432, EC 1.3.8.1). Catalysed by butyryl-CoA dehydrogenase: G7047_04715, G7047_27435.
* 3-Oxopropanoate => Acetyl-CoA. 3-Oxopropanoate + CoA + NAD+ <=> Acetyl-CoA + CO2 + NADH + H+ (R00705, EC 1.2.1.18, 1.2.1.27). Catalysed by malonate-semialdehyde dehydrogenase (acetylating) / methylmalonate-semialdehyde dehydrogenase: G7047_09200, G7047_18065, G7047_24450.
* 3-Oxopropanoate => Acetyl-CoA. 3-Oxopropanoate + CoA + NADP+ <=> Acetyl-CoA + CO2 + NADPH + H+ (R00706, EC 1.2.1.18). Catalysed by malonate-semialdehyde dehydrogenase (acetylating) / methylmalonate-semialdehyde dehydrogenase: G7047_09200, G7047_18065, G7047_24450.
* 2-Dehydro-3-deoxy-D-gluconate => 2-Dehydro-3-deoxy-6-phospho-D-gluconate. ATP + 2-Dehydro-3-deoxy-D-gluconate <=> ADP + 2-Dehydro-3-deoxy-6-phospho-D-gluconate (R01541, EC 2.7.1.45). Catalysed by 2-dehydro-3-deoxygluconokinase: G7047_29715.
* (S)-Malate <=> Pyruvate + CO2. (S)-Malate + NADP+ <=> Pyruvate + CO2 + NADPH + H+ (R00216, EC 1.1.1.40). Catalysed by malate dehydrogenase (oxaloacetate-decarboxylating)(NADP+): G7047_01790, G7047_22430.
* D-Ribose 5-phosphate <=> 5-Phospho-alpha-D-ribose 1-diphosphate. ATP + D-Ribose 5-phosphate <=> AMP + 5-Phospho-alpha-D-ribose 1-diphosphate (R01049, EC 2.7.6.1). Catalysed by ribose-phosphate pyrophosphokinase: G7047_16805.
* 2-Oxoglutarate <=> L-Glutamate. L-Glutamate + NADP+ + H2O <=> 2-Oxoglutarate + Ammonia + NADPH + H+ (R00248, EC 1.4.1.3). Catalysed by glutamate dehydrogenase (NAD(P)+): G7047_24295.
* Pyruvate => Acetyl-CoA. Pyruvate + CoA + NAD+ <=> Acetyl-CoA + CO2 + NADH + H+ (R00209, EC 1.2.1.104). Catalysed by pyruvate dehydrogenase E1 component: mdeB (G7047_05205), aceE (G7047_10155); dihydrolipoyl dehydrogenase: lpdA, G7047_12105; pyruvate dehydrogenase E2 component (dihydrolipoyllysine-residue acetyltransferase): aceF (G7047_10160), G7047_11130.
* Succinate semialdehyde <=> 4-Hydroxybutanoic acid. 4-Hydroxybutanoic acid + NAD+ <=> Succinate semialdehyde + NADH + H+ (R01644, EC 1.1.1.61). Catalysed by 4-hydroxybutyrate dehydrogenase: G7047_12135; 4-hydroxybutyrate dehydrogenase / sulfolactaldehyde 3-reductase: G7047_09480.
* Butanoyl-CoA => Crotonoyl-CoA. Butanoyl-CoA + FAD <=> FADH2 + Crotonoyl-CoA (R01175, EC 1.3.8.1). Catalysed by butyryl-CoA dehydrogenase: G7047_04715, G7047_27435.
* (S)-3-Hydroxybutanoyl-CoA <=> Acetoacetyl-CoA. (S)-3-Hydroxybutanoyl-CoA + NADP+ <=> Acetoacetyl-CoA + NADPH + H+ (R01976, EC 1.1.1.157). Catalysed by 3-hydroxybutyryl-CoA dehydrogenase: G7047_11600, G7047_20025.
* 2-Oxoglutarate => Succinyl-CoA. 2-Oxoglutarate + CoA + NAD+ <=> Succinyl-CoA + CO2 + NADH + H+ (R08549, EC 1.2.1.105). Catalysed by 2-oxoglutarate dehydrogenase E1 component: G7047_11680; dihydrolipoyl dehydrogenase: lpdA, G7047_12105; 2-oxoglutarate dehydrogenase E2 component (dihydrolipoamide succinyltransferase): odhB.
* alpha-D-Glucose 6-phosphate <=> beta-D-Fructose 6-phosphate (R02740, EC 5.3.1.9). Catalysed by glucose-6-phosphate isomerase: pgi.
* L-Serine => Ammonia + Pyruvate. L-Serine <=> Pyruvate + Ammonia (R00220, EC 4.3.1.17, 4.3.1.19). Catalysed by L-serine dehydratase: G7047_24130; threonine dehydratase: G7047_06970, ilvA (G7047_18425), G7047_23985, G7047_27300.
* Formate => CO2. Formate + NAD+ <=> H+ + CO2 + NADH (R00519, EC 1.17.1.9). Catalysed by formate dehydrogenase major subunit: fdnG (G7047_00130); formate dehydrogenase iron-sulfur subunit: fdxH (G7047_00125); formate dehydrogenase subunit gamma: G7047_00120.
* D-Gluconic acid => 6-Phospho-D-gluconate. ATP + D-Gluconic acid <=> ADP + 6-Phospho-D-gluconate (R01737, EC 2.7.1.12). Catalysed by gluconokinase: G7047_10525.
* Formaldehyde => Formate. S-Formylglutathione + H2O <=> Formate + Glutathione (R00527, EC 3.1.2.12). Catalysed by S-formylglutathione hydrolase: fghA (G7047_03950), fghA (G7047_29475).
* Formaldehyde => Formate. S-(Hydroxymethyl)glutathione + NAD+ <=> S-Formylglutathione + NADH + H+ (R06983, EC 1.1.1.284). Catalysed by S-(hydroxymethyl)glutathione dehydrogenase / alcohol dehydrogenase: G7047_03955, G7047_29490.
* Formamide => Formate + Ammonia. Formamide + H2O <=> Formate + Ammonia (R00524, EC 3.5.1.49). Catalysed by formamidase: G7047_13325, G7047_18555.
* D-Glucono-1,5-lactone => D-Gluconic acid. D-Glucono-1,5-lactone + H2O <=> D-Gluconic acid (R01519, EC 3.1.1.17). Catalysed by gluconolactonase: G7047_08645, G7047_08680, G7047_26205.

Modules complete in this genome:
* Serine biosynthesis, glycerate-3P => serine (M00020)
* Cysteine biosynthesis, serine => cysteine (M00021)
* Citrate cycle, first carbon oxidation, oxaloacetate => 2-oxoglutarate (M00010)
* Citrate cycle, second carbon oxidation, 2-oxoglutarate => oxaloacetate (M00011)
* Glyoxylate cycle (M00012)
* Glycolysis, core module involving three-carbon compounds (M00002)
* PRPP biosynthesis, ribose-5P => PRPP (M00005)
* Glycolysis (Embden-Meyerhof pathway), glucose => pyruvate (M00001)
* Pentose phosphate pathway, non-oxidative phase, fructose-6P => ribose-5P (M00007)
* Entner-Doudoroff pathway, glucose-6P => glyceraldehyde-3P + pyruvate (M00008)
* Citrate cycle (TCA cycle, Krebs cycle) (M00009)
* Glycine cleavage system (M00621)
* Phosphate acetyltransferase-acetate kinase pathway, acetyl-CoA => acetate (M00579)
* CAM (Crassulacean acid metabolism), dark (M00168)
* Pyruvate oxidation, pyruvate => acetyl-CoA (M00307)
* Methylcitrate cycle (M00982)
